One subsystem of 2702.327 (emmamglass/bacterialvaginosis_interactions), a genome-scale metabolic model of Gardnerella vaginalis: 3 reactions and 3 genes.
The model file names no subsystems; reactions are grouped by the subsystem or pathway that their identifiers have in BiGG, VMH, KEGG or MetaCyc, so a group may be only a fragment of its pathway.
The model names genes by KEGG entries, such as gvh:HMPREF9231_0773. These are probably homologs, not this organism's own genes.

1. Valine--Pyruvate Aminotransferase, EC 2.6.1.66
   L-Valine + Pyruvate <=> 3-Methyl-2-oxobutanoate + L-Alanine  (cytosol)
   Genes: gvh:HMPREF9231_0773 or gvh:HMPREF9231_0108

2. Acetolactate Synthase, EC 2.2.1.6
   Pyruvate + H+ + 2-Oxobutyrate <=> CO2 + 2-Aceto-2-hydroxybutanoate  (cytosol)
   Genes: gvg:HMPREF0421_20896

3. (S)-2-acetolactate pyruvate-lyase (carboxylating), EC 2.2.1.6, 4.1.3.18
   2 Pyruvate + H+ => CO2 + (2S)-2-hydroxy-2-methyl-3-oxobutanoate  (cytosol)
   Genes: gvg:HMPREF0421_20896

Subsystem: Valine, leucine and isoleucine biosynthesis